Valine, leucine and isoleucine biosynthesis in Salmonella typhimurium (strain 14028s / SGSC 2262)
Subsystem of Path2Models BMID000000141920, a genome-scale metabolic model of Salmonella typhimurium (strain 14028s / SGSC 2262). It holds 24 reactions and 35 genes.
The model assigns no subsystems; reactions are grouped by the KEGG pathway of their KEGG reaction, so a group may be only a fragment of its pathway. Arrows are two-way because the pipeline did not curate directions.

1. R03898 (MNXR15483_i), EC 4.2.1.35
   H2O + citraconate(2-) ⇌ D-erythro-3-methylmalate(2-)  (intracellular)
   Genes: STM14_0131 or STM14_0132 or STM14_0385 or STM14_0386

2. (2R,3S)-3-methylmalate:NAD+ oxidoreductase (MNXR14719_i), EC 1.1.1.85, 1.1.1.n5
   NADH(2-) + CO(2) + 2-oxobutanoate ⇌ D-erythro-3-methylmalate(2-) + NAD(+)  (intracellular)
   Genes: STM14_0133

3. 3-Isopropylmalate:NAD+ oxidoreductase (MNXR3132_i), EC 1.1.1.85
   H(+) + NADH(2-) + (2S)-2-isopropyl-3-oxosuccinate(2-) ⇌ NAD(+) + (2R,3S)-3-isopropylmalate(2-)  (intracellular)
   Genes: STM14_0133

4. 3-Isopropylmalate hydro-lyase (MNXR3133_i), EC 4.2.1.33
   (2R,3S)-3-isopropylmalate(2-) ⇌ 2-isopropylmaleate(2-) + H2O  (intracellular)
   Genes: STM14_0131 or STM14_0132 or STM14_0385 or STM14_0386

5. 2-Isopropylmalate hydro-lyase (MNXR3134_i), EC 4.2.1.33
   (2S)-2-isopropylmalate(2-) ⇌ 2-isopropylmaleate(2-) + H2O  (intracellular)
   Genes: STM14_0131 or STM14_0132 or STM14_0385 or STM14_0386 or MetaCyc_GH9O_139_MONOMER or MetaCyc_GH9O_140_MONOMER or MetaCyc_GH9O_3264_MONOMER

6. L-leucine:NAD+ oxidoreductase (deaminating) (MNXR5732_i), EC 1.4.1.9
   H(+) + NADH(2-) + NH4(+) + 4-methyl-2-oxopentanoate ⇌ L-leucine zwitterion + H2O + NAD(+)  (intracellular)
   Genes: STM14_4700

7. L-Leucine:2-oxoglutarate aminotransferase (MNXR31792_i), EC 2.6.1.42, 2.6.1.6, 2.6.1.67
   4-methyl-2-oxopentanoate + L-glutamate ⇌ L-leucine zwitterion + 2-oxoglutarate  (intracellular)
   Genes: STM14_4700 or MetaCyc_GH9O_4838_MONOMER

8. L-Valine:2-oxoglutarate aminotransferase (MNXR32586_i), EC 2.6.1.42, 2.6.1.6
   3-methyl-2-oxobutanoate + L-glutamate ⇌ L-valine zwitterion + 2-oxoglutarate  (intracellular)
   Genes: STM14_4700 or STM14_2874 or STM14_4421 or MetaCyc_GH9O_4838_MONOMER

9. L-Isoleucine:2-oxoglutarate aminotransferase (MNXR31743_i), EC 2.6.1.42, 2.6.1.67
   2-oxoglutarate + L-isoleucine zwitterion ⇌ (S)-3-methyl-2-oxovalerate + L-glutamate  (intracellular)
   Genes: STM14_4700 or MetaCyc_GH9O_4838_MONOMER

10. (R)-2,3-Dihydroxy-3-methylpentanoate hydro-lyase (MNXR1536_i), EC 4.2.1.9
   H2O + (S)-3-methyl-2-oxovalerate ⇌ (2R,3R)-2,3-dihydroxy-3-methylpentanoate  (intracellular)
   Genes: STM14_4251 or STM14_4701 or MetaCyc_GH9O_4839_MONOMER

11. (R)-2,3-Dihydroxy-3-methylpentanoate:NADP+ oxidoreductase (isomerizing) (MNXR15892_i), EC 1.1.1.86
   H(+) + (R)-3-hydroxy-3-methyl-2-oxopentanoate + NADPH ⇌ (2R,3R)-2,3-dihydroxy-3-methylpentanoate + NADP(+)  (intracellular)
   Genes: STM14_4706

12. (R)-2,3-Dihydroxy-3-methylbutanoate:NADP+ oxidoreductase (isomerizing) (MNXR15675_i), EC 1.1.1.86
   H(+) + 3-hydroxy-3-methyl-2-oxobutanoate + NADPH ⇌ NADP(+) + 2,3-dihydroxy-3-methylbutanoate  (intracellular)
   Genes: STM14_4706

13. 2,3-Dihydroxy-3-methylbutanoate hydro-lyase (MNXR1535_i), EC 4.2.1.9
   2,3-dihydroxy-3-methylbutanoate ⇌ H2O + 3-methyl-2-oxobutanoate  (intracellular)
   Genes: STM14_4251 or STM14_4701 or MetaCyc_GH9O_4839_MONOMER

14. acetyl-CoA:3-methyl-2-oxobutanoate C-acetyltransferase (thioester-hydrolysing, carboxymethyl-forming) (MNXR3135_i), EC 2.3.3.13, 4.1.3.12
   H2O + acetyl-CoA(4-) + 3-methyl-2-oxobutanoate ⇌ H(+) + CoA + (2S)-2-isopropylmalate(2-)  (intracellular)
   Genes: STM14_0134 or MetaCyc_GH9O_142_MONOMER

15. L-Valine:pyruvate aminotransferase (MNXR5342_i), EC 2.6.1.66
   3-methyl-2-oxobutanoate + L-alanine zwitterion ⇌ L-valine zwitterion + pyruvate  (intracellular)
   Genes: STM14_2874 or STM14_4421 or STM14_4700 or MetaCyc_GH9O_4544_MONOMER

16. pyruvate:2-oxobutanoate acetaldehydetransferase (decarboxylating) (MNXR385_i), EC 2.2.1.6, 4.1.3.18
   H(+) + 2-oxobutanoate + pyruvate ⇌ (S)-2-hydroxy-2-ethyl-3-oxobutanoate + CO(2)  (intracellular)
   Genes: STM14_0139 or STM14_0140 or STM14_4576 or STM14_4577 or STM14_4698 or STM14_4699 or MetaCyc_GH9O_146_MONOMER or MetaCyc_GH9O_147_MONOMER or MetaCyc_GH9O_4707_MONOMER or MetaCyc_GH9O_4708_MONOMER or MetaCyc_GH9O_4836_MONOMER or MetaCyc_GH9O_4837_MONOMER

17. (S)-2-Aceto-2-hydroxybutanoate:NADP+ oxidoreductase (isomerizing) (MNXR15893_i), EC 1.1.1.86, 5.4.99.3
   (S)-2-hydroxy-2-ethyl-3-oxobutanoate ⇌ (R)-3-hydroxy-3-methyl-2-oxopentanoate  (intracellular)
   Genes: STM14_4706

18. pyruvate:pyruvate acetaldehydetransferase (decarboxylating) (MNXR392_i), EC 2.2.1.6, 4.1.3.18
   H(+) + 2 pyruvate ⇌ CO(2) + 2-acetyllactate  (intracellular)
   Genes: STM14_0139 or STM14_0140 or STM14_4576 or STM14_4577 or STM14_4698 or STM14_4699 or MetaCyc_GH9O_146_MONOMER or MetaCyc_GH9O_147_MONOMER or MetaCyc_GH9O_4707_MONOMER or MetaCyc_GH9O_4708_MONOMER or MetaCyc_GH9O_4836_MONOMER or MetaCyc_GH9O_4837_MONOMER

19. 2-Acetolactate methylmutase (MNXR6714_i), EC 1.1.1.86, 5.4.99.3
   3-hydroxy-3-methyl-2-oxobutanoate ⇌ 2-acetyllactate  (intracellular)
   Genes: STM14_4706

20. R01652 (MNXR3962_i), EC 1.1.1.85
   H(+) + (2S)-2-isopropyl-3-oxosuccinate(2-) ⇌ CO(2) + 4-methyl-2-oxopentanoate  (intracellular)
   Genes: STM14_0133

21. L-Valine:NAD+ oxidoreductase(deaminating) (MNXR14818_i), EC 1.4.1.23, 1.4.1.9
   H(+) + NADH(2-) + NH4(+) + 3-methyl-2-oxobutanoate ⇌ L-valine zwitterion + H2O + NAD(+)  (intracellular)
   Genes: STM14_2874 or STM14_4421 or STM14_4700

22. L-Isoleucine:NAD+ oxidoreductase(deaminating) (MNXR14982_i), EC 1.4.1.9
   H2O + L-isoleucine zwitterion + NAD(+) ⇌ H(+) + NADH(2-) + NH4(+) + (S)-3-methyl-2-oxovalerate  (intracellular)
   Genes: STM14_4700

23. L-threonine ammonia-lyase (2-oxobutanoate-forming) (MNXR5058_i), EC 4.3.1.19
   NH4(+) + 2-oxobutanoate ⇌ L-threonine zwitterion  (intracellular)
   Genes: STM14_3926 or STM14_4702 or MetaCyc_GH9O_4037_MONOMER or MetaCyc_GH9O_4840_MONOMER

24. (R)-2-Methylmalate hydro-lyase (MNXR7636_i), EC 4.2.1.35
   H2O + citraconate(2-) ⇌ D-citramalate(2-)  (intracellular)
   Genes: STM14_0131 or STM14_0132 or STM14_0385 or STM14_0386